AGORA2 Butyricicoccus nov ERR2221182: Exchange/demand reaction
Organism: Butyricicoccus nov ERR2221182
125 reactions and 118 genes.

1. Demand for ATP, Cytosolic
   ATP + H2O => ADP + H+ + phosphate  (cytosol)
   MetaNetX MNXR892

2. DNA replication
   => DNA replication  (cytosol)
   Genes: ERR2221182.contigs.RAST.CDS.42 and (ERR2221182.contigs.RAST.CDS.644 or ERR2221182.contigs.RAST.CDS.2559 or ERR2221182.contigs.RAST.CDS.914 or ERR2221182.contigs.RAST.CDS.2970 or ERR2221182.contigs.RAST.CDS.1194) and (ERR2221182.contigs.RAST.CDS.348 or ERR2221182.contigs.RAST.CDS.2552 or ERR2221182.contigs.RAST.CDS.1207 or ERR2221182.contigs.RAST.CDS.2551 or ERR2221182.contigs.RAST.CDS.1799) and unknown gene and ERR2221182.contigs.RAST.CDS.1267 and ERR2221182.contigs.RAST.CDS.98 and ERR2221182.contigs.RAST.CDS.2860 and ERR2221182.contigs.RAST.CDS.1533 and ERR2221182.contigs.RAST.CDS.3113 and unknown gene and ERR2221182.contigs.RAST.CDS.3057 and ERR2221182.contigs.RAST.CDS.1522 and ERR2221182.contigs.RAST.CDS.2848 and ERR2221182.contigs.RAST.CDS.3168 and ERR2221182.contigs.RAST.CDS.96 and ERR2221182.contigs.RAST.CDS.103 and unknown gene and (ERR2221182.contigs.RAST.CDS.3149 or ERR2221182.contigs.RAST.CDS.463) and ERR2221182.contigs.RAST.CDS.189 and ERR2221182.contigs.RAST.CDS.2865 and ERR2221182.contigs.RAST.CDS.2847 and (ERR2221182.contigs.RAST.CDS.231 or ERR2221182.contigs.RAST.CDS.2370 or ERR2221182.contigs.RAST.CDS.721 or ERR2221182.contigs.RAST.CDS.2360 or ERR2221182.contigs.RAST.CDS.2517 or ERR2221182.contigs.RAST.CDS.1153) and ERR2221182.contigs.RAST.CDS.1534

3. Protein biosynthesis
   => Protein biosynthesis  (cytosol)
   Genes: (ERR2221182.contigs.RAST.CDS.1372 or ERR2221182.contigs.RAST.CDS.2827) and ERR2221182.contigs.RAST.CDS.2071 and ERR2221182.contigs.RAST.CDS.2043 and ERR2221182.contigs.RAST.CDS.2051 and ERR2221182.contigs.RAST.CDS.2890 and ERR2221182.contigs.RAST.CDS.1355 and ERR2221182.contigs.RAST.CDS.571 and ERR2221182.contigs.RAST.CDS.2042 and ERR2221182.contigs.RAST.CDS.2717 and ERR2221182.contigs.RAST.CDS.2062 and ERR2221182.contigs.RAST.CDS.1300 and ERR2221182.contigs.RAST.CDS.1567 and ERR2221182.contigs.RAST.CDS.3154 and ERR2221182.contigs.RAST.CDS.2044 and ERR2221182.contigs.RAST.CDS.1807 and ERR2221182.contigs.RAST.CDS.2723 and ERR2221182.contigs.RAST.CDS.33 and ERR2221182.contigs.RAST.CDS.94 and ERR2221182.contigs.RAST.CDS.2544 and ERR2221182.contigs.RAST.CDS.3060 and ERR2221182.contigs.RAST.CDS.2066 and ERR2221182.contigs.RAST.CDS.3158 and ERR2221182.contigs.RAST.CDS.3111 and ERR2221182.contigs.RAST.CDS.1301 and ERR2221182.contigs.RAST.CDS.3047 and ERR2221182.contigs.RAST.CDS.2523 and ERR2221182.contigs.RAST.CDS.1329 and ERR2221182.contigs.RAST.CDS.2054 and unknown gene and ERR2221182.contigs.RAST.CDS.1520 and unknown gene and ERR2221182.contigs.RAST.CDS.1728 and ERR2221182.contigs.RAST.CDS.2065 and ERR2221182.contigs.RAST.CDS.2052 and ERR2221182.contigs.RAST.CDS.2851 and ERR2221182.contigs.RAST.CDS.2971 and ERR2221182.contigs.RAST.CDS.1272 and ERR2221182.contigs.RAST.CDS.2888 and ERR2221182.contigs.RAST.CDS.3280 and ERR2221182.contigs.RAST.CDS.2064 and ERR2221182.contigs.RAST.CDS.2074 and ERR2221182.contigs.RAST.CDS.2069 and ERR2221182.contigs.RAST.CDS.2073 and ERR2221182.contigs.RAST.CDS.1373 and ERR2221182.contigs.RAST.CDS.2969 and ERR2221182.contigs.RAST.CDS.1519 and ERR2221182.contigs.RAST.CDS.1730 and ERR2221182.contigs.RAST.CDS.2063 and ERR2221182.contigs.RAST.CDS.2076 and ERR2221182.contigs.RAST.CDS.143 and ERR2221182.contigs.RAST.CDS.2075 and unknown gene and ERR2221182.contigs.RAST.CDS.2041 and ERR2221182.contigs.RAST.CDS.18 and ERR2221182.contigs.RAST.CDS.2719 and unknown gene and ERR2221182.contigs.RAST.CDS.2067 and unknown gene and ERR2221182.contigs.RAST.CDS.2096 and ERR2221182.contigs.RAST.CDS.1737 and ERR2221182.contigs.RAST.CDS.2053 and ERR2221182.contigs.RAST.CDS.2055 and ERR2221182.contigs.RAST.CDS.2050 and ERR2221182.contigs.RAST.CDS.2718 and ERR2221182.contigs.RAST.CDS.1257 and ERR2221182.contigs.RAST.CDS.142 and ERR2221182.contigs.RAST.CDS.2850 and ERR2221182.contigs.RAST.CDS.2868 and ERR2221182.contigs.RAST.CDS.2068 and ERR2221182.contigs.RAST.CDS.2070 and (ERR2221182.contigs.RAST.CDS.954 or ERR2221182.contigs.RAST.CDS.3159) and ERR2221182.contigs.RAST.CDS.1099 and ERR2221182.contigs.RAST.CDS.3277 and ERR2221182.contigs.RAST.CDS.572 and ERR2221182.contigs.RAST.CDS.2039 and ERR2221182.contigs.RAST.CDS.1507 and ERR2221182.contigs.RAST.CDS.2072

4. RNA transcription
   => RNA transcription  (cytosol)
   Genes: ERR2221182.contigs.RAST.CDS.2040 and ERR2221182.contigs.RAST.CDS.2516 and ERR2221182.contigs.RAST.CDS.2031 and unknown gene and ERR2221182.contigs.RAST.CDS.1748 and ERR2221182.contigs.RAST.CDS.1304 and unknown gene and ERR2221182.contigs.RAST.CDS.1740 and ERR2221182.contigs.RAST.CDS.2951 and unknown gene and ERR2221182.contigs.RAST.CDS.93 and ERR2221182.contigs.RAST.CDS.1303 and ERR2221182.contigs.RAST.CDS.2861

Boundary reactions, cytosol, leaves the system: 5-deoxyribose; Hydroquinone; Biotin; KDO(2)-lipid IV(A) with laurate; teichuronic acid (GlcA + GalNac, 45 repeating unit).

Boundary reactions, cytosol, both ways: 4,5-dihydroxy-2,3-pentanedione; Produced biomass; Peptidoglycan polymer (n-1 subunits).

Boundary reactions, extracellular space, both ways: meso-2,6-Diaminoheptanedioate; 2-Dehydro-3-deoxy-D-gluconate; 4-hydroxybenzoate; Acetate; Acetaldehyde; N-acetyl-D-glucosamine; Adenosylcobalamin; L-alanine; L-alanyl-L-aspartate; L-alanyl-L-glutamine; L-alanyl-L-glutamate; L-alanylglycine; L-alanyl-L-histidine; L-alanyl-L-leucine; L-alanyl-L-threonine; Allantoin; L-arabinose; Arbutin; L-arginine; arsenite; arsenate; Biotin; calcium(2+); Cob(I)alamin; Cob(II)alamin; Cadmium; L-cysteinylglycine; Chloride; Carbon dioxide; Co2+; chromate; cytosine; Cu2+; laurate; 2-deoxy-D-ribose; Ethanolamine; Ethanol; Fe2+; Fe3+; Ferrichrome; Folate; Formate; D-Fructose; Fumarate; D-Galactose; galactitol; D-Glucosamine; D-glucose; L-glutamate; Glycine; Glycyl-L-asparagine; Glycyl-L-aspartate; Glycerol 3-phosphate; Gly-Cys; Glycyl-L-glutamine; Glycyl-L-glutamate; Glycylleucine; Glycyl-L-methionine; Glycylphenylalanine; Glycylproline; Glycyl-L-tyrosine; proton; Water; Hg2+; Hypoxanthine; L-isoleucine; potassium; lanosterol; L-leucine; Maltose; Maltohexaose; maltotriose; D-Mannose; mannotriose (beta-1,4); L-methionine; L-methionyl-L-alanine; magnesium; Mn2+; D-Mannitol; Menaquinone 7; Sodium; Nicotinate; Ammonium; O2; octadecanoate (n-C18:0); Ornithine; Lead; Protoheme; hydrogenphosphate; (R)-Pantothenate; Diphosphate; L-proline; Putrescine; D-ribose; Riboflavin; Salicin; D-glucitol; sulfate; Spermidine; Stachyose; Succinate; Sucrose; Thiamin; Thymidine; Trehalose; L-tryptophan; tetradecanoate (n-C14:0); L-tyrosine; uracil; L-valine; Xanthine; aldehydo-D-xylose; Zinc.